One subsystem of GCF_964243945.1 (pascalaldo/bigg_models_data), a genome-scale metabolic model of an organism or community that the file does not name: 6 reactions and 4 genes.
The model file names no subsystems; reactions are grouped by the subsystem or pathway that their identifiers have in BiGG, VMH, KEGG or MetaCyc, so a group may be only a fragment of its pathway.

1. 1,3-propanediol dehydrogenase, EC 1.1.1.202
   3-Hydroxypropanal + H+ + NADH ⇌ 1,3-Propanediol + NAD+  (cytosol)
   Genes: CLOINNGCF_964243945_04360

2. Fumarate reductase / succinate dehydrogenase (irreversible) (periplasmic, membrane potential dissipating)
   2 H+ [periplasm] + Menaquinone 8 [cytosol] + Succinate [cytosol] → Fumarate [cytosol] + 2 H+ [cytosol] + Menaquinol 8 [cytosol]
   Genes: CLOINNGCF_964243945_05660

3. Isobutyryl-CoA mutase, EC 5.4.99.13
   Butanoyl-CoA ⇌ Isobutyryl-CoA  (cytosol)

4. Inositol 2-dehydrogenase, EC 1.1.1.18
   Myo-Inositol + NAD+ → 2-Inosose + H+ + NADH  (cytosol)
   Genes: CLOINNGCF_964243945_01315

5. Pyruvate,phosphate dikinase., EC 2.7.9.1
   ATP + Phosphate + Pyruvate → AMP + H+ + Phosphoenolpyruvate + Diphosphate  (cytosol)
   Genes: CLOINNGCF_964243945_07175

6. Vinylacetyl-CoA Delta-isomerase, EC 5.3.3.3
   Vinylacetyl-CoA ⇌ Crotonoyl-CoA  (cytosol)

Genes: CLOINNGCF_964243945_04360, CLOINNGCF_964243945_05660, CLOINNGCF_964243945_01315, CLOINNGCF_964243945_07175

Subsystem: Central Metabolism